coenzyme M biosynthesis II in an organism or community that the file does not name
Subsystem of 382_genome (pavan-kumar-s/community_modelling), a genome-scale metabolic model of an organism or community that the file does not name. It holds 8 reactions and 5 genes.

1. L-Aspartate:2-oxoglutarate aminotransferase, EC 2.6.1.1
   2-Oxoglutarate + L-Aspartate ⇌ L-Glutamate + Oxaloacetate  (cytosol)
   Genes: NODE_1_2855921_2857111 or NODE_2_78415_77228

2. L-Phenylalanine:2-oxoglutarate aminotransferase, EC 2.6.1.57
   2-Oxoglutarate + L-Phenylalanine ⇌ L-Glutamate + Phenylpyruvate  (cytosol)
   Genes: NODE_1_2855921_2857111 or NODE_2_78415_77228

3. L-Tyrosine:2-oxoglutarate aminotransferase, EC 2.6.1.57
   2-Oxoglutarate + L-Tyrosine ⇌ L-Glutamate + p-hydroxyphenylpyruvate  (cytosol)
   Genes: NODE_1_2855921_2857111 or NODE_2_78415_77228

4. L-Cysteine:2-oxoglutarate aminotransferase, EC 2.6.1.3
   2-Oxoglutarate + L-Cysteine ⇌ L-Glutamate + Mercaptopyruvate  (cytosol)
   Genes: NODE_1_2855921_2857111 or NODE_2_78415_77228

5. L-Cysteate:2-oxoglutarate aminotransferase, EC 2.6.1.1
   2-Oxoglutarate + L-Cysteate ⇌ L-Glutamate + 3-Sulfopyruvate  (cytosol)
   Genes: NODE_1_2855921_2857111 or NODE_2_78415_77228

6. 3-Sulfino-L-alanine:2-oxoglutarate aminotransferase, EC 2.6.1.1
   2-Oxoglutarate + 3-Sulfinoalanine ⇌ L-Glutamate + 3-Sulfinopyruvate  (cytosol)
   Genes: NODE_1_2855921_2857111 or NODE_2_78415_77228

7. L-erythro-4-Hydroxyglutamate:2-oxoglutarate aminotransferase, EC 2.6.1.1
   2-Oxoglutarate + (2S,4R)-2-amino-4-hydroxypentanedioate ⇌ L-Glutamate + (2R)-2-hydroxy-4-oxopentanedioate  (cytosol)
   Genes: NODE_1_2855921_2857111 or NODE_1_907819_907097 or NODE_1_1822313_1821546 or NODE_2_78415_77228

8. sulfopyruvate carboxy-lyase, EC 4.1.1.79
   H+ + 3-Sulfopyruvate → CO2 + Sulfoacetaldehyde  (cytosol)
   Genes: NODE_1_476768_475809

Genes: NODE_1_2855921_2857111, NODE_2_78415_77228, NODE_1_476768_475809, NODE_1_907819_907097, NODE_1_1822313_1821546